Path2Models BMID000000142740: Aminobenzoate degradation
Organism: Bacillus thuringiensis serovar thuringiensis str. IS5056
5 reactions and 8 genes.
The model assigns no subsystems; reactions are grouped by the KEGG pathway of their KEGG reaction, so a group may be only a fragment of its pathway. Arrows are two-way because the pipeline did not curate directions.

1. (S)-3-Hydroxybutanoyl-CoA hydro-lyase (MNXR1863_i), EC 4.2.1.-, 4.2.1.116, 4.2.1.17, 4.2.1.55
   H2O + crotonoyl-CoA(4-) <-> (S)-3-hydroxybutanoyl-CoA(4-)  (intracellular)
   Genes: H175_ch4616

2. 4-Nitrophenyl phosphate phosphohydrolase (MNXR6332_i), EC 3.1.3.1, 3.1.3.2, 3.1.3.41
   H2O + 4-nitrophenyl phosphate <-> H(+) + 4-nitrophenolate + phosphate  (intracellular)
   Genes: H175_ch3039 or H175_ch4433

3. Parathion,reduced-flavoprotein:oxygen oxidoreductase (MNXR59817_i), EC 1.14.14.1
   H2O + an oxidized flavoprotein + paraoxon + sulfur <-> a reduced flavoprotein + parathion + dioxygen  (intracellular)
   Genes: H175_ch3219

4. Acylamide aminohydrolase (MNXR9831_i), EC 3.5.1.13, 3.5.1.4, 3.5.5.1
   H2O + benzamide <-> NH4(+) + benzoate  (intracellular)
   Genes: H175_ch1898 or H175_ch2041 or H175_ch2567

5. 3-hydroxy-5-oxohexanoyl-CoA:acetate CoA-transferase (MNXR60527_i), EC 2.8.3.-, 2.8.3.8
   acetate + 3-hydroxy-5- oxohexanoyl-CoA <-> acetyl-CoA(4-) + 3-hydroxy-5-oxohexanoate  (intracellular)
   Genes: H175_ch2246

Genes: H175_ch4616, H175_ch3039, H175_ch4433, H175_ch3219, H175_ch1898, H175_ch2041, H175_ch2567, H175_ch2246